One subsystem of Prevotella_corporis_DSM_18810 (opencobra/cobratoolbox), a genome-scale metabolic model of Prevotella corporis DSM 18810 = JCM 8529: 3 reactions and 4 genes.

1. Acetyl Coenzyme A Carboxylase, EC 6.4.1.2
   Acetyl-CoA + ATP + Bicarbonate => ADP + proton + Malonyl-CoA + hydrogenphosphate  (cytosol)
   Genes: g.207237.CDS.1578

2. Malonyl Coenzyme A-Acp Transacylase, EC 2.3.1.-, 2.3.1.0, 2.3.1.39
   acyl carrier protein + Malonyl-CoA <=> Coenzyme A + Malonyl-[acyl-carrier protein]  (cytosol)
   Genes: g.207237.CDS.1509

3. Acetyl Coenzyme A Acp Transacylase, EC 2.3.1.-, 2.3.1.179, 2.3.1.180
   acyl carrier protein + Acetyl-CoA <=> Acetyl-ACP + Coenzyme A  (cytosol)
   Genes: g.207237.CDS.253 and g.207237.CDS.266

Genes: g.207237.CDS.1578, g.207237.CDS.253, g.207237.CDS.266, g.207237.CDS.1509

Subsystem: Fatty acid oxidation